AGORA 1.03 Eubacterium eligens ATCC 27750: Fructose and mannose metabolism
Organism: Eubacterium eligens ATCC 27750
8 reactions and 9 genes.

1. D-Fructose 1-Phosphate D-Glyceraldehyde-3-Phosphate-Lyase (FBA2), EC 4.1.2.13
   D-Fructose 1-phosphate ⇌ Dihydroxyacetone phosphate + D-Glyceraldehyde  (cytosol)
   Genes: g.1895.peg.897

2. Rhamnulose-1-phosphate aldolase (RMPA), EC 4.1.2.19
   L-Rhamnulose 1-phosphate ⇌ Dihydroxyacetone phosphate + (S)-lactaldehyde  (cytosol)
   Genes: g.1895.peg.1338

3. Fucokinase (FK), EC 2.7.1.52
   ATP + L-fucose → ADP + L-Fucose 1-phosphate + proton  (cytosol)
   Genes: g.1895.peg.1653

4. mannose-1-phosphate guanylyltransferase (MAN1PT), EC 2.7.7.13
   GTP + proton + D-Mannose 1-phosphate → GDP-alpha-D-mannose(2-) + Diphosphate  (cytosol)
   Genes: g.1895.peg.2122 or g.1895.peg.2122

5. Mannose-6-Phosphate Isomerase (MAN6PI), EC 5.3.1.8
   D-Mannose 6-phosphate ⇌ D-Fructose 6-phosphate  (cytosol)
   Genes: g.1895.peg.1175 or g.1895.peg.687

6. L-rhamnose isomerase (RMI), EC 5.3.1.14
   L-Rhamnose ⇌ L-Rhamnulose  (cytosol)
   Genes: g.1895.peg.1005 or g.1895.peg.1005

7. rhamnulokinase (RMK), EC 2.7.1.5
   ATP + L-Rhamnulose → ADP + proton + L-Rhamnulose 1-phosphate  (cytosol)
   Genes: g.1895.peg.1189

8. xylose isomerase (XYLI2), EC 5.3.1.5
   D-glucose ⇌ D-Fructose  (cytosol)
   Genes: g.1895.peg.1516

Genes: g.1895.peg.897, g.1895.peg.1653, g.1895.peg.2122, g.1895.peg.1175, g.1895.peg.687, g.1895.peg.1005, g.1895.peg.1189, g.1895.peg.1338, g.1895.peg.1516